One subsystem of Mus musculus (SchroederLabWSU/ecMMU1868-TPS), a genome-scale metabolic model of Mus musculus: 2837 reactions and 84 genes (part 14 of 19).

reaction | equation | compartment | EC | gene rule | PMID
Fatty-acid--CoA ligase (butanoate), mitochondrial | ATP [mitochondrion] + Butyrate [mitochondrion] + CoA [mitochondrion] + 4.00124 prot_Q91VA0 [cytoplasm] → AMP [mitochondrion] + Butanoyl Coenzyme A [mitochondrion] + Diphosphate [mitochondrion] | several | 6.2.1.2 | Acsm1 | -
Fatty-acid--CoA ligase (octanoate) | ATP + CoA + Octanoate (N-C8:0) + 11.5528 prot_D3Z4I4 → AMP + Octanoyl Coenzyme A (N-C8:0 Coenzyme A) + Diphosphate | cytoplasm | 6.2.1.3 | Acsl3 | -
Fatty Acid Omega Oxidation (C16->W-Ohc16), Endoplasmatic Reticulum | H+ [endoplasmic_reticulum] + Hexadecanoate (N-C16:0) [endoplasmic_reticulum] + NADPH [endoplasmic_reticulum] + Oxygen [endoplasmic_reticulum] + 38.9664 prot_Q99N16 [cytoplasm] + 38.9534 prot_Q99N19 [cytoplasm] → H2O [endoplasmic_reticulum] + NADP+ [endoplasmic_reticulum] + Omega Hydroxy Hexadecanoate (N-C16:0) [endoplasmic_reticulum] | several | - | Cyp4f18 and Cyp4f13 | -
Transport of W-Hydroxypalmitic Acid by Diffusion | Omega Hydroxy Hexadecanoate (N-C16:0) [endoplasmic_reticulum] → Omega Hydroxy Hexadecanoate (N-C16:0) [cytoplasm] | several | - | - | -
Fatty Acid Omega Oxidation (W-Ohc16->C16Dc) | H2O + 2 NAD+ + 0.578729 prot_A0A0G2JDX2 + 5.12172 prot_B1ATI0 + Omega Hydroxy Hexadecanoate (N-C16:0) → 3 H+ + Hexadecanediocacid + 2 NADH | cytoplasm | - | Adh5 and Aldh3a2 | -
Transport of Hexadecanedioc Acid by Diffusion | Hexadecanediocacid [cytoplasm] → Hexadecanediocacid [endoplasmic_reticulum] | several | - | - | -
Fatty Acid Activation (C16Dc), Endoplasmatic Reticulum | ATP [endoplasmic_reticulum] + CoA [endoplasmic_reticulum] + Hexadecanediocacid [endoplasmic_reticulum] + 2457.99 prot_A0A286YCF3 [cytoplasm] → AMP [endoplasmic_reticulum] + Hexadecanedioyl Coenzyme A [endoplasmic_reticulum] + Diphosphate [endoplasmic_reticulum] | several | - | Acsl5 | -
Transport of Hexadecanedioyl Coa | Hexadecanedioyl Coenzyme A [endoplasmic_reticulum] + 0.00981012 prot_D3Z563 [cytoplasm] → Hexadecanedioyl Coenzyme A [cytoplasm] | several | - | Dbi | -
Transport of Hexadecanedioyl Coa (reversible) | Hexadecanedioyl Coenzyme A [cytoplasm] + 0.00981012 prot_D3Z563 [cytoplasm] → Hexadecanedioyl Coenzyme A [endoplasmic_reticulum] | several | - | Dbi | -
Transport of Hexadecanedioyl Coa | Hexadecanedioyl Coenzyme A [endoplasmic_reticulum] + 0.00981012 prot_D3Z563 [cytoplasm] → Hexadecanedioyl Coenzyme A [peroxisome] | several | - | Dbi | -
Fatty Acid Beta Oxidation (C16Dc->C14Dc), Peroxisomal | CoA [peroxisome] + H2O [peroxisome] + Hexadecanedioyl Coenzyme A [peroxisome] + NAD+ [peroxisome] + Oxygen [peroxisome] + 0.0216145 prot_A2A848 [cytoplasm] + 0.0245315 prot_P51660 [cytoplasm] + 0.0135787 prot_Q8VCH0 [cytoplasm] + 0.00989228 prot_Q9R0Z4 [cytoplasm] → Acetyl Coenzyme A [peroxisome] + Tetradecanedioyl Coenzyme A [peroxisome] + Hydrogen Peroxide [peroxisome] + H+ [peroxisome] + NADH [peroxisome] | several | - | Acox1 and Ehhadh and Hsd17b4 and Acaa1b | -
Fatty Acid Beta Oxidation (C14Dc->C12Dc), Peroxisomal | Tetradecanedioyl Coenzyme A [peroxisome] + CoA [peroxisome] + H2O [peroxisome] + NAD+ [peroxisome] + Oxygen [peroxisome] + 0.0216145 prot_A2A848 [cytoplasm] + 0.0245315 prot_P51660 [cytoplasm] + 0.0135787 prot_Q8VCH0 [cytoplasm] + 0.00989228 prot_Q9R0Z4 [cytoplasm] → Acetyl Coenzyme A [peroxisome] + Dodecanedioyl Coenzyme A [peroxisome] + Hydrogen Peroxide [peroxisome] + H+ [peroxisome] + NADH [peroxisome] | several | - | Acox1 and Ehhadh and Hsd17b4 and Acaa1b | -
Transport of Hexadecanedioc Acid by Diffusion (reversible) | Hexadecanediocacid [endoplasmic_reticulum] → Hexadecanediocacid [cytoplasm] | several | - | - | -
Transport of W-Hydroxypalmitic Acid by Diffusion (reversible) | Omega Hydroxy Hexadecanoate (N-C16:0) [cytoplasm] → Omega Hydroxy Hexadecanoate (N-C16:0) [endoplasmic_reticulum] | several | - | - | -
Beta oxidation of long chain fatty acid | CoA [peroxisome] + H2O [peroxisome] + NAD+ [peroxisome] + Oxygen [peroxisome] + 0.0216145 prot_A2A848 [cytoplasm] + 0.0245315 prot_P51660 [cytoplasm] + 0.0135787 prot_Q8VCH0 [cytoplasm] + (9Z,12Z,15Z,18Z)-Tetracosatetraenoyl Coenzyme A [peroxisome] → Acetyl Coenzyme A [peroxisome] + Adrenoyl Coenzyme A [peroxisome] + Hydrogen Peroxide [peroxisome] + H+ [peroxisome] + NADH [peroxisome] | several | - | Acox1 and Hsd17b4 and Acaa1b | -
Beta oxidation of long chain fatty acid | Adrenoyl Coenzyme A [peroxisome] + CoA [peroxisome] + H2O [peroxisome] + NAD+ [peroxisome] + Oxygen [peroxisome] + 0.0216145 prot_A2A848 [cytoplasm] + 0.0245315 prot_P51660 [cytoplasm] + 0.0135787 prot_Q8VCH0 [cytoplasm] → Acetyl Coenzyme A [peroxisome] + Arachidonoyl Coenzyme A [peroxisome] + Hydrogen Peroxide [peroxisome] + H+ [peroxisome] + NADH [peroxisome] | several | - | Hsd17b4 and Acaa1b and Acox1 | -
Acyl Coenzyme A Oxidase | Arachidonoyl Coenzyme A [peroxisome] + Oxygen [peroxisome] + 0.116573 prot_A0A0J9YVH1 [cytoplasm] → 2-Trans-Cis,Cis,Cis,Cis-4,8,11,14-Eicosapentaenoyl Coenzyme A [peroxisome] + Hydrogen Peroxide [peroxisome] | several | - | Acox3 | -
Acyl Coenzyme A Oxidase | Arachidonoyl Coenzyme A [peroxisome] + Oxygen [peroxisome] + 223.762 prot_E9Q5T5 [cytoplasm] → 2-Trans-Cis,Cis,Cis,Cis-4,8,11,14-Eicosapentaenoyl Coenzyme A [peroxisome] + Hydrogen Peroxide [peroxisome] | several | - | Acox2 | -
Acyl Coenzyme A Oxidase | Arachidonoyl Coenzyme A [peroxisome] + Oxygen [peroxisome] + 5.60607 prot_A2A848 [cytoplasm] → 2-Trans-Cis,Cis,Cis,Cis-4,8,11,14-Eicosapentaenoyl Coenzyme A [peroxisome] + Hydrogen Peroxide [peroxisome] | several | - | Acox1 | -
Beta oxidation of long chain fatty acid | Adrenoyl Coenzyme A [peroxisome] + CoA [peroxisome] + H2O [peroxisome] + NAD+ [peroxisome] + Oxygen [peroxisome] + 0.0216145 prot_A2A848 [cytoplasm] + 0.0135787 prot_Q8VCH0 [cytoplasm] + 0.00989228 prot_Q9R0Z4 [cytoplasm] → Acetyl Coenzyme A [peroxisome] + Arachidonoyl Coenzyme A [peroxisome] + Hydrogen Peroxide [peroxisome] + H+ [peroxisome] + NADH [peroxisome] | several | - | Acox1 and Acaa1b and Ehhadh | -
Beta oxidation of long chain fatty acid | Adrenoyl Coenzyme A [peroxisome] + CoA [peroxisome] + H2O [peroxisome] + NAD+ [peroxisome] + Oxygen [peroxisome] + 0.0216145 prot_A2A848 [cytoplasm] + 0.0135787 prot_Q8VCH0 [cytoplasm] + 0.00989228 prot_Q9R0Z4 [cytoplasm] → Acetyl Coenzyme A [peroxisome] + Arachidonoyl Coenzyme A [peroxisome] + Hydrogen Peroxide [peroxisome] + H+ [peroxisome] + NADH [peroxisome] | several | - | Acaa1b and Acox1 and Ehhadh | -
Beta oxidation of long chain fatty acid | Adrenoyl Coenzyme A [peroxisome] + CoA [peroxisome] + H2O [peroxisome] + NAD+ [peroxisome] + Oxygen [peroxisome] + 0.0216145 prot_A2A848 [cytoplasm] + 0.0245315 prot_P51660 [cytoplasm] + 0.0135787 prot_Q8VCH0 [cytoplasm] → Acetyl Coenzyme A [peroxisome] + Arachidonoyl Coenzyme A [peroxisome] + Hydrogen Peroxide [peroxisome] + H+ [peroxisome] + NADH [peroxisome] | several | - | Acox1 and Hsd17b4 and Acaa1b | -
Beta oxidation of long chain fatty acid | CoA [peroxisome] + H2O [peroxisome] + NAD+ [peroxisome] + Oxygen [peroxisome] + 0.0216145 prot_A2A848 [cytoplasm] + 0.0135787 prot_Q8VCH0 [cytoplasm] + 0.00989228 prot_Q9R0Z4 [cytoplasm] + (9Z,12Z,15Z,18Z)-Tetracosatetraenoyl Coenzyme A [peroxisome] → Acetyl Coenzyme A [peroxisome] + Adrenoyl Coenzyme A [peroxisome] + Hydrogen Peroxide [peroxisome] + H+ [peroxisome] + NADH [peroxisome] | several | - | Acox1 and Acaa1b and Ehhadh | -
Beta oxidation of long chain fatty acid | CoA [peroxisome] + H2O [peroxisome] + NAD+ [peroxisome] + Oxygen [peroxisome] + 0.0216145 prot_A2A848 [cytoplasm] + 0.0135787 prot_Q8VCH0 [cytoplasm] + 0.00989228 prot_Q9R0Z4 [cytoplasm] + (9Z,12Z,15Z,18Z)-Tetracosatetraenoyl Coenzyme A [peroxisome] → Acetyl Coenzyme A [peroxisome] + Adrenoyl Coenzyme A [peroxisome] + Hydrogen Peroxide [peroxisome] + H+ [peroxisome] + NADH [peroxisome] | several | - | Acaa1b and Acox1 and Ehhadh | -
Beta oxidation of long chain fatty acid | CoA [peroxisome] + H2O [peroxisome] + NAD+ [peroxisome] + Oxygen [peroxisome] + 0.0216145 prot_A2A848 [cytoplasm] + 0.0245315 prot_P51660 [cytoplasm] + 0.0135787 prot_Q8VCH0 [cytoplasm] + (9Z,12Z,15Z,18Z)-Tetracosatetraenoyl Coenzyme A [peroxisome] → Acetyl Coenzyme A [peroxisome] + Adrenoyl Coenzyme A [peroxisome] + Hydrogen Peroxide [peroxisome] + H+ [peroxisome] + NADH [peroxisome] | several | - | Hsd17b4 and Acaa1b and Acox1 | -
Beta oxidation of long chain fatty acid | CoA [peroxisome] + H2O [peroxisome] + NAD+ [peroxisome] + Oxygen [peroxisome] + 0.0216145 prot_A2A848 [cytoplasm] + 0.0245315 prot_P51660 [cytoplasm] + 0.0135787 prot_Q8VCH0 [cytoplasm] + (9Z,12Z,15Z,18Z,21Z)-Tetracosapentaenoyl Coenzyme A [peroxisome] → Acetyl Coenzyme A [peroxisome] + Docosa-7,10,13,16,19-All-Cis-Pentaenoyl Coenzyme A [peroxisome] + Hydrogen Peroxide [peroxisome] + H+ [peroxisome] + NADH [peroxisome] | several | - | Hsd17b4 and Acaa1b and Acox1 | -
Beta oxidation of long chain fatty acid | CoA [peroxisome] + H2O [peroxisome] + NAD+ [peroxisome] + Oxygen [peroxisome] + 0.0216145 prot_A2A848 [cytoplasm] + 0.0135787 prot_Q8VCH0 [cytoplasm] + 0.00989228 prot_Q9R0Z4 [cytoplasm] + (9Z,12Z,15Z,18Z,21Z)-Tetracosapentaenoyl Coenzyme A [peroxisome] → Acetyl Coenzyme A [peroxisome] + Docosa-7,10,13,16,19-All-Cis-Pentaenoyl Coenzyme A [peroxisome] + Hydrogen Peroxide [peroxisome] + H+ [peroxisome] + NADH [peroxisome] | several | - | Acaa1b and Acox1 and Ehhadh | -
Beta oxidation of long chain fatty acid | CoA [peroxisome] + H2O [peroxisome] + NAD+ [peroxisome] + Oxygen [peroxisome] + 0.0216145 prot_A2A848 [cytoplasm] + 0.0135787 prot_Q8VCH0 [cytoplasm] + 0.00989228 prot_Q9R0Z4 [cytoplasm] + (9Z,12Z,15Z,18Z,21Z)-Tetracosapentaenoyl Coenzyme A [peroxisome] → Acetyl Coenzyme A [peroxisome] + Docosa-7,10,13,16,19-All-Cis-Pentaenoyl Coenzyme A [peroxisome] + Hydrogen Peroxide [peroxisome] + H+ [peroxisome] + NADH [peroxisome] | several | - | Acox1 and Acaa1b and Ehhadh | -
Beta oxidation of long chain fatty acid | CoA [peroxisome] + H2O [peroxisome] + NAD+ [peroxisome] + Oxygen [peroxisome] + 0.0216145 prot_A2A848 [cytoplasm] + 0.0245315 prot_P51660 [cytoplasm] + 0.0135787 prot_Q8VCH0 [cytoplasm] + (9Z,12Z,15Z,18Z,21Z)-Tetracosapentaenoyl Coenzyme A [peroxisome] → Acetyl Coenzyme A [peroxisome] + Docosa-7,10,13,16,19-All-Cis-Pentaenoyl Coenzyme A [peroxisome] + Hydrogen Peroxide [peroxisome] + H+ [peroxisome] + NADH [peroxisome] | several | - | Acox1 and Hsd17b4 and Acaa1b | -
Beta oxidation of long chain fatty acid | CoA [peroxisome] + H2O [peroxisome] + NAD+ [peroxisome] + Oxygen [peroxisome] + 0.0216145 prot_A2A848 [cytoplasm] + 0.0245315 prot_P51660 [cytoplasm] + 0.0135787 prot_Q8VCH0 [cytoplasm] + Tetracosa-6,9,12,15,18-All-Cis-Pentaenoyl Coenzyme A [peroxisome] → Acetyl Coenzyme A [peroxisome] + (4Z,7Z,10Z,13Z,16Z)-Docosapentaenoyl Coenzyme A [peroxisome] + Hydrogen Peroxide [peroxisome] + H+ [peroxisome] + NADH [peroxisome] | several | - | Hsd17b4 and Acaa1b and Acox1 | -
Beta oxidation of long chain fatty acid | 2 CoA [peroxisome] + (4Z,7Z,10Z,13Z,16Z)-Docosapentaenoyl Coenzyme A [peroxisome] + 2 H2O [peroxisome] + 2 NAD+ [peroxisome] + 0.0216145 prot_A2A848 [cytoplasm] + 0.0245315 prot_P51660 [cytoplasm] + 0.0135787 prot_Q8VCH0 [cytoplasm] → 2 Acetyl Coenzyme A [peroxisome] + 2 H+ [peroxisome] + Gamma-Linolenoyl Coenzyme A [peroxisome] + 2 NADH [peroxisome] | several | - | Hsd17b4 and Acaa1b and Acox1 | -
Beta oxidation of long chain fatty acid | 2 CoA [peroxisome] + (4Z,7Z,10Z,13Z,16Z)-Docosapentaenoyl Coenzyme A [peroxisome] + 2 H2O [peroxisome] + 2 NAD+ [peroxisome] + 0.0216145 prot_A2A848 [cytoplasm] + 0.0135787 prot_Q8VCH0 [cytoplasm] + 0.00989228 prot_Q9R0Z4 [cytoplasm] → 2 Acetyl Coenzyme A [peroxisome] + 2 H+ [peroxisome] + Gamma-Linolenoyl Coenzyme A [peroxisome] + 2 NADH [peroxisome] | several | - | Acox1 and Acaa1b and Ehhadh | -
Beta oxidation of long chain fatty acid | 2 CoA [peroxisome] + (4Z,7Z,10Z,13Z,16Z)-Docosapentaenoyl Coenzyme A [peroxisome] + 2 H2O [peroxisome] + 2 NAD+ [peroxisome] + 0.0216145 prot_A2A848 [cytoplasm] + 0.0245315 prot_P51660 [cytoplasm] + 0.0135787 prot_Q8VCH0 [cytoplasm] → 2 Acetyl Coenzyme A [peroxisome] + 2 H+ [peroxisome] + Gamma-Linolenoyl Coenzyme A [peroxisome] + 2 NADH [peroxisome] | several | - | Acox1 and Hsd17b4 and Acaa1b | -
Beta oxidation of long chain fatty acid | 2 CoA [peroxisome] + (4Z,7Z,10Z,13Z,16Z)-Docosapentaenoyl Coenzyme A [peroxisome] + 2 H2O [peroxisome] + 2 NAD+ [peroxisome] + 0.0216145 prot_A2A848 [cytoplasm] + 0.0135787 prot_Q8VCH0 [cytoplasm] + 0.00989228 prot_Q9R0Z4 [cytoplasm] → 2 Acetyl Coenzyme A [peroxisome] + 2 H+ [peroxisome] + Gamma-Linolenoyl Coenzyme A [peroxisome] + 2 NADH [peroxisome] | several | - | Acaa1b and Acox1 and Ehhadh | -
Beta oxidation of long chain fatty acid | CoA [peroxisome] + (4Z,7Z,10Z,13Z,16Z)-Docosapentaenoyl Coenzyme A [peroxisome] + H2O [peroxisome] + NAD+ [peroxisome] + Oxygen [peroxisome] + 0.0216145 prot_A2A848 [cytoplasm] + 0.0245315 prot_P51660 [cytoplasm] + 0.0135787 prot_Q8VCH0 [cytoplasm] → Acetyl Coenzyme A [peroxisome] + Hydrogen Peroxide [peroxisome] + H+ [peroxisome] + NADH [peroxisome] + Eicosa-5,8,11,14,17-All-Cis-Pentaenoyl Coenzyme A [peroxisome] | several | - | Acox1 and Hsd17b4 and Acaa1b | -
Beta oxidation of long chain fatty acid | CoA [peroxisome] + H2O [peroxisome] + NAD+ [peroxisome] + 0.0216145 prot_A2A848 [cytoplasm] + 0.0135787 prot_Q8VCH0 [cytoplasm] + 0.00989228 prot_Q9R0Z4 [cytoplasm] + Eicosa-5,8,11,14,17-All-Cis-Pentaenoyl Coenzyme A [peroxisome] → Acetyl Coenzyme A [peroxisome] + H+ [peroxisome] + NADH [peroxisome] + Stearidonoyl Coenzyme A [peroxisome] | several | - | Acaa1b and Acox1 and Ehhadh | -
Beta oxidation of long chain fatty acid | 5 CoA [peroxisome] + 5 H2O [peroxisome] + 5 NAD+ [peroxisome] + Oxygen [peroxisome] + 0.0216145 prot_A2A848 [cytoplasm] + 0.0245315 prot_P51660 [cytoplasm] + 0.0135787 prot_Q8VCH0 [cytoplasm] + Stearidonoyl Coenzyme A [peroxisome] → 5 Acetyl Coenzyme A [peroxisome] + Hydrogen Peroxide [peroxisome] + 5 H+ [peroxisome] + 5 NADH [peroxisome] + Octanoyl Coenzyme A (N-C8:0 Coenzyme A) [peroxisome] | several | - | Acox1 and Hsd17b4 and Acaa1b | -
Beta oxidation of long chain fatty acid | 5 CoA [peroxisome] + 5 H2O [peroxisome] + 5 NAD+ [peroxisome] + Oxygen [peroxisome] + 0.0216145 prot_A2A848 [cytoplasm] + 0.0135787 prot_Q8VCH0 [cytoplasm] + 0.00989228 prot_Q9R0Z4 [cytoplasm] + Stearidonoyl Coenzyme A [peroxisome] → 5 Acetyl Coenzyme A [peroxisome] + Hydrogen Peroxide [peroxisome] + 5 H+ [peroxisome] + 5 NADH [peroxisome] + Octanoyl Coenzyme A (N-C8:0 Coenzyme A) [peroxisome] | several | - | Acaa1b and Acox1 and Ehhadh | -
Beta oxidation of long chain fatty acid | 5 CoA [peroxisome] + 5 H2O [peroxisome] + 5 NAD+ [peroxisome] + Oxygen [peroxisome] + 0.0216145 prot_A2A848 [cytoplasm] + 0.0135787 prot_Q8VCH0 [cytoplasm] + 0.00989228 prot_Q9R0Z4 [cytoplasm] + Stearidonoyl Coenzyme A [peroxisome] → 5 Acetyl Coenzyme A [peroxisome] + Hydrogen Peroxide [peroxisome] + 5 H+ [peroxisome] + 5 NADH [peroxisome] + Octanoyl Coenzyme A (N-C8:0 Coenzyme A) [peroxisome] | several | - | Acox1 and Acaa1b and Ehhadh | -
Beta oxidation of long chain fatty acid | 5 CoA [peroxisome] + 5 H2O [peroxisome] + 5 NAD+ [peroxisome] + Oxygen [peroxisome] + 0.0216145 prot_A2A848 [cytoplasm] + 0.0245315 prot_P51660 [cytoplasm] + 0.0135787 prot_Q8VCH0 [cytoplasm] + Stearidonoyl Coenzyme A [peroxisome] → 5 Acetyl Coenzyme A [peroxisome] + Hydrogen Peroxide [peroxisome] + 5 H+ [peroxisome] + 5 NADH [peroxisome] + Octanoyl Coenzyme A (N-C8:0 Coenzyme A) [peroxisome] | several | - | Hsd17b4 and Acaa1b and Acox1 | -
Fatty Acid Beta Oxidation (C18:4->C16:4), Peroxisomal | CoA [peroxisome] + H2O [peroxisome] + NAD+ [peroxisome] + Oxygen [peroxisome] + 0.0216145 prot_A2A848 [cytoplasm] + 0.0245315 prot_P51660 [cytoplasm] + 0.0135787 prot_Q8VCH0 [cytoplasm] + 0.00989228 prot_Q9R0Z4 [cytoplasm] + Stearidonoyl Coenzyme A [peroxisome] → 4,7,10,13-Hexadecatetraenoyl Coenzyme A [peroxisome] + Acetyl Coenzyme A [peroxisome] + Hydrogen Peroxide [peroxisome] + H+ [peroxisome] + NADH [peroxisome] | several | - | Acox1 and Ehhadh and Hsd17b4 and Acaa1b | -
Fatty Acid Beta Oxidation (C16:4->C16:5), Peroxisomal | 4,7,10,13-Hexadecatetraenoyl Coenzyme A [peroxisome] + Oxygen [peroxisome] + 5.60607 prot_A2A848 [cytoplasm] → Hydrogen Peroxide [peroxisome] + 2,4,7,10,13-Hexadecapentaenoyl Coenzyme A [peroxisome] | several | - | Acox1 | -
Fatty Acid Beta Oxidation (C16:5->C16:4), Peroxisomal | H+ [peroxisome] + 2,4,7,10,13-Hexadecapentaenoyl Coenzyme A [peroxisome] + NADPH [peroxisome] + 0.0956518 prot_A0A494B906 [cytoplasm] → 3,7,10,13-Hexadecatetraenoyl Coenzyme A [peroxisome] + NADP+ [peroxisome] | several | - | Decr2 | -
Isomerization (C16:4), Peroxisomal | 3,7,10,13-Hexadecatetraenoyl Coenzyme A [peroxisome] + 0.0164871 prot_Q9R0Z4 [cytoplasm] → 2,7,10,13-Hexadecatetraenoyl Coenzyme A [peroxisome] | several | - | Ehhadh | -
Fatty Acid Beta Oxidation (C16:4->C14:3), Peroxisomal | 2,7,10,13-Hexadecatetraenoyl Coenzyme A [peroxisome] + CoA [peroxisome] + H2O [peroxisome] + NAD+ [peroxisome] + 0.0245315 prot_P51660 [cytoplasm] + 0.0135787 prot_Q8VCH0 [cytoplasm] + 0.00989228 prot_Q9R0Z4 [cytoplasm] → 5,8,11-Tetradecatrienoyl Coenzyme A [peroxisome] + Acetyl Coenzyme A [peroxisome] + H+ [peroxisome] + NADH [peroxisome] | several | - | Ehhadh and Hsd17b4 and Acaa1b | -
Fatty Acid Beta Oxidation (C14:3->C12:3), Peroxisomal | 5,8,11-Tetradecatrienoyl Coenzyme A [peroxisome] + CoA [peroxisome] + H2O [peroxisome] + NAD+ [peroxisome] + Oxygen [peroxisome] + 0.0216145 prot_A2A848 [cytoplasm] + 0.0245315 prot_P51660 [cytoplasm] + 0.0135787 prot_Q8VCH0 [cytoplasm] + 0.00989228 prot_Q9R0Z4 [cytoplasm] → 3,6,9-Dodecatrienoyl Coenzyme A [peroxisome] + Acetyl Coenzyme A [peroxisome] + Hydrogen Peroxide [peroxisome] + H+ [peroxisome] + NADH [peroxisome] | several | - | Acox1 and Ehhadh and Hsd17b4 and Acaa1b | -
Isomerization (C12:3), Peroxisomal | 3,6,9-Dodecatrienoyl Coenzyme A [peroxisome] + 0.0164871 prot_Q9R0Z4 [cytoplasm] → 2,6,9-Dodecatrienoyl Coenzyme A [peroxisome] | several | - | Ehhadh | -
Fatty Acid Beta Oxidation (C12:3->C10:2), Peroxisomal | 2,6,9-Dodecatrienoyl Coenzyme A [peroxisome] + CoA [peroxisome] + H2O [peroxisome] + NAD+ [peroxisome] + 0.0245315 prot_P51660 [cytoplasm] + 0.0135787 prot_Q8VCH0 [cytoplasm] + 0.00989228 prot_Q9R0Z4 [cytoplasm] → Acetyl Coenzyme A [peroxisome] + 4,7-Decadienoyl Coenzyme A [peroxisome] + H+ [peroxisome] + NADH [peroxisome] | several | - | Ehhadh and Hsd17b4 and Acaa1b | -
Fatty Acid Beta Oxidation (C10:2->C10:3), Peroxisomal | 4,7-Decadienoyl Coenzyme A [peroxisome] + Oxygen [peroxisome] + 5.60607 prot_A2A848 [cytoplasm] → 2,4,7-Decatrienoyl Coenzyme A [peroxisome] + Hydrogen Peroxide [peroxisome] | several | - | Acox1 | -
Fatty Acid Beta Oxidation (C10:3->C10:2), Peroxisomal | 2,4,7-Decatrienoyl Coenzyme A [peroxisome] + H+ [peroxisome] + NADPH [peroxisome] + 0.0956518 prot_A0A494B906 [cytoplasm] → 3,7-Decadienoyl Coenzyme A [peroxisome] + NADP+ [peroxisome] | several | - | Decr2 | -
Isomerization (C10:2), Peroxisomal | 3,7-Decadienoyl Coenzyme A [peroxisome] + 0.0164871 prot_Q9R0Z4 [cytoplasm] → 2,7-Decadienoyl Coenzyme A [peroxisome] | several | - | Ehhadh | -
Fatty Acid Beta Oxidation (C10:2->C8:1), Peroxisomal | 2,7-Decadienoyl Coenzyme A [peroxisome] + CoA [peroxisome] + H2O [peroxisome] + NAD+ [peroxisome] + 0.0245315 prot_P51660 [cytoplasm] + 0.0135787 prot_Q8VCH0 [cytoplasm] + 0.00989228 prot_Q9R0Z4 [cytoplasm] → Acetyl Coenzyme A [peroxisome] + H+ [peroxisome] + NADH [peroxisome] + 5-Octenoyl Coenzyme A [peroxisome] | several | - | Ehhadh and Hsd17b4 and Acaa1b | -
Fatty Acid Beta Oxidation (C8:1->C6:1), Peroxisomal | CoA [peroxisome] + H2O [peroxisome] + NAD+ [peroxisome] + Oxygen [peroxisome] + 5-Octenoyl Coenzyme A [peroxisome] + 0.0216145 prot_A2A848 [cytoplasm] + 0.0245315 prot_P51660 [cytoplasm] + 0.0135787 prot_Q8VCH0 [cytoplasm] + 0.00989228 prot_Q9R0Z4 [cytoplasm] → Acetyl Coenzyme A [peroxisome] + Hydrogen Peroxide [peroxisome] + H+ [peroxisome] + 3-Hexenoyl Coenzyme A [peroxisome] + NADH [peroxisome] | several | - | Acox1 and Ehhadh and Hsd17b4 and Acaa1b | -
Isomerization (C6:1), Peroxisomal | 3-Hexenoyl Coenzyme A [peroxisome] + 0.0164871 prot_Q9R0Z4 [cytoplasm] → Trans-Hex-2-Enoyl Coenzyme A [peroxisome] | several | - | Ehhadh | -
Isomerization (C6:1), Peroxisomal | 3-Hexenoyl Coenzyme A [peroxisome] + 0.0214918 prot_Q3TCD4 [cytoplasm] → Trans-Hex-2-Enoyl Coenzyme A [peroxisome] | several | - | Eci2 | -
Isomerization (C10:2), Peroxisomal | 3,7-Decadienoyl Coenzyme A [peroxisome] + 0.0214918 prot_Q3TCD4 [cytoplasm] → 2,7-Decadienoyl Coenzyme A [peroxisome] | several | - | Eci2 | -
Isomerization (C12:3), Peroxisomal | 3,6,9-Dodecatrienoyl Coenzyme A [peroxisome] + 0.0214918 prot_Q3TCD4 [cytoplasm] → 2,6,9-Dodecatrienoyl Coenzyme A [peroxisome] | several | - | Eci2 | -
Isomerization (C16:4), Peroxisomal | 3,7,10,13-Hexadecatetraenoyl Coenzyme A [peroxisome] + 0.0214918 prot_Q3TCD4 [cytoplasm] → 2,7,10,13-Hexadecatetraenoyl Coenzyme A [peroxisome] | several | - | Eci2 | -
Beta oxidation of long chain fatty acid | CoA [peroxisome] + H2O [peroxisome] + NAD+ [peroxisome] + 0.0216145 prot_A2A848 [cytoplasm] + 0.0245315 prot_P51660 [cytoplasm] + 0.0135787 prot_Q8VCH0 [cytoplasm] + Eicosa-5,8,11,14,17-All-Cis-Pentaenoyl Coenzyme A [peroxisome] → Acetyl Coenzyme A [peroxisome] + H+ [peroxisome] + NADH [peroxisome] + Stearidonoyl Coenzyme A [peroxisome] | several | - | Acox1 and Hsd17b4 and Acaa1b | -
Beta oxidation of long chain fatty acid | CoA [peroxisome] + H2O [peroxisome] + NAD+ [peroxisome] + 0.0216145 prot_A2A848 [cytoplasm] + 0.0135787 prot_Q8VCH0 [cytoplasm] + 0.00989228 prot_Q9R0Z4 [cytoplasm] + Eicosa-5,8,11,14,17-All-Cis-Pentaenoyl Coenzyme A [peroxisome] → Acetyl Coenzyme A [peroxisome] + H+ [peroxisome] + NADH [peroxisome] + Stearidonoyl Coenzyme A [peroxisome] | several | - | Acox1 and Acaa1b and Ehhadh | -
Beta oxidation of long chain fatty acid | CoA [peroxisome] + H2O [peroxisome] + NAD+ [peroxisome] + 0.0216145 prot_A2A848 [cytoplasm] + 0.0245315 prot_P51660 [cytoplasm] + 0.0135787 prot_Q8VCH0 [cytoplasm] + Eicosa-5,8,11,14,17-All-Cis-Pentaenoyl Coenzyme A [peroxisome] → Acetyl Coenzyme A [peroxisome] + H+ [peroxisome] + NADH [peroxisome] + Stearidonoyl Coenzyme A [peroxisome] | several | - | Hsd17b4 and Acaa1b and Acox1 | -
Beta oxidation of long chain fatty acid | CoA [peroxisome] + (4Z,7Z,10Z,13Z,16Z)-Docosapentaenoyl Coenzyme A [peroxisome] + H2O [peroxisome] + NAD+ [peroxisome] + Oxygen [peroxisome] + 0.0216145 prot_A2A848 [cytoplasm] + 0.0135787 prot_Q8VCH0 [cytoplasm] + 0.00989228 prot_Q9R0Z4 [cytoplasm] → Acetyl Coenzyme A [peroxisome] + Hydrogen Peroxide [peroxisome] + H+ [peroxisome] + NADH [peroxisome] + Eicosa-5,8,11,14,17-All-Cis-Pentaenoyl Coenzyme A [peroxisome] | several | - | Acaa1b and Acox1 and Ehhadh | -
Beta oxidation of long chain fatty acid | CoA [peroxisome] + (4Z,7Z,10Z,13Z,16Z)-Docosapentaenoyl Coenzyme A [peroxisome] + H2O [peroxisome] + NAD+ [peroxisome] + Oxygen [peroxisome] + 0.0216145 prot_A2A848 [cytoplasm] + 0.0135787 prot_Q8VCH0 [cytoplasm] + 0.00989228 prot_Q9R0Z4 [cytoplasm] → Acetyl Coenzyme A [peroxisome] + Hydrogen Peroxide [peroxisome] + H+ [peroxisome] + NADH [peroxisome] + Eicosa-5,8,11,14,17-All-Cis-Pentaenoyl Coenzyme A [peroxisome] | several | - | Acox1 and Acaa1b and Ehhadh | -
Beta oxidation of long chain fatty acid | CoA [peroxisome] + (4Z,7Z,10Z,13Z,16Z)-Docosapentaenoyl Coenzyme A [peroxisome] + H2O [peroxisome] + NAD+ [peroxisome] + Oxygen [peroxisome] + 0.0216145 prot_A2A848 [cytoplasm] + 0.0245315 prot_P51660 [cytoplasm] + 0.0135787 prot_Q8VCH0 [cytoplasm] → Acetyl Coenzyme A [peroxisome] + Hydrogen Peroxide [peroxisome] + H+ [peroxisome] + NADH [peroxisome] + Eicosa-5,8,11,14,17-All-Cis-Pentaenoyl Coenzyme A [peroxisome] | several | - | Hsd17b4 and Acaa1b and Acox1 | -
Fatty Acid Beta Oxidation (C22:5->C22:6), Peroxisomal | (4Z,7Z,10Z,13Z,16Z)-Docosapentaenoyl Coenzyme A [peroxisome] + Oxygen [peroxisome] + 5.60607 prot_A2A848 [cytoplasm] → 2,4,7,10,13,16-Docosahexenoyl Coenzyme A [peroxisome] + Hydrogen Peroxide [peroxisome] | several | - | Acox1 | -
Fatty Acid Beta Oxidation (C22:6->C22:5), Peroxisomal | 2,4,7,10,13,16-Docosahexenoyl Coenzyme A [peroxisome] + H+ [peroxisome] + NADPH [peroxisome] + 0.0956518 prot_A0A494B906 [cytoplasm] → 3,7,10,13,16-Docosapentenoyl Coenzyme A [peroxisome] + NADP+ [peroxisome] | several | - | Decr2 | -
Isomerization (C22:5), Peroxisomal | 3,7,10,13,16-Docosapentenoyl Coenzyme A [peroxisome] + 0.0164871 prot_Q9R0Z4 [cytoplasm] → 2,7,10,13,16-Docosapentenoyl Coenzyme A [peroxisome] | several | - | Ehhadh | -
Fatty Acid Beta Oxidation (C22:5->C20:4), Peroxisomal | 2,7,10,13,16-Docosapentenoyl Coenzyme A [peroxisome] + CoA [peroxisome] + H2O [peroxisome] + NAD+ [peroxisome] + 0.0245315 prot_P51660 [cytoplasm] + 0.0135787 prot_Q8VCH0 [cytoplasm] + 0.00989228 prot_Q9R0Z4 [cytoplasm] → Acetyl Coenzyme A [peroxisome] + 5,8,11,14-Eicosatetraenoyl Coenzyme A [peroxisome] + H+ [peroxisome] + NADH [peroxisome] | several | - | Ehhadh and Hsd17b4 and Acaa1b | -
Fatty Acid Beta Oxidation (C20:4->C20:5), Peroxisomal | 5,8,11,14-Eicosatetraenoyl Coenzyme A [peroxisome] + Oxygen [peroxisome] + 5.60607 prot_A2A848 [cytoplasm] → 2,5,8,11,14-Eicosapentaenoyl Coenzyme A [peroxisome] + Hydrogen Peroxide [peroxisome] | several | - | Acox1 | -
Fatty Acid Beta Oxidation (C20:5->C18:4), Peroxisomal | CoA [peroxisome] + 2,5,8,11,14-Eicosapentaenoyl Coenzyme A [peroxisome] + H2O [peroxisome] + NAD+ [peroxisome] + 0.0245315 prot_P51660 [cytoplasm] + 0.0135787 prot_Q8VCH0 [cytoplasm] + 0.00989228 prot_Q9R0Z4 [cytoplasm] → 3,6,9,12-Octadecatetraenoyl Coenzyme A [peroxisome] + Acetyl Coenzyme A [peroxisome] + H+ [peroxisome] + NADH [peroxisome] | several | - | Ehhadh and Hsd17b4 and Acaa1b | -
Isomerization (C18:4), Peroxisomal | 3,6,9,12-Octadecatetraenoyl Coenzyme A [peroxisome] + 0.0164871 prot_Q9R0Z4 [cytoplasm] → 2,6,9,12-Octadecatetraenoyl Coenzyme A [peroxisome] | several | - | Ehhadh | -
Fatty Acid Beta Oxidation (C18:4->C16:3), Peroxisomal | 2,6,9,12-Octadecatetraenoyl Coenzyme A [peroxisome] + CoA [peroxisome] + H2O [peroxisome] + NAD+ [peroxisome] + 0.0245315 prot_P51660 [cytoplasm] + 0.0135787 prot_Q8VCH0 [cytoplasm] + 0.00989228 prot_Q9R0Z4 [cytoplasm] → 4,7,10-Hexadecatrienoyl Coenzyme A [peroxisome] + Acetyl Coenzyme A [peroxisome] + H+ [peroxisome] + NADH [peroxisome] | several | - | Ehhadh and Hsd17b4 and Acaa1b | -
Fatty Acid Beta Oxidation (C16:3->C16:4), Peroxisomal | 4,7,10-Hexadecatrienoyl Coenzyme A [peroxisome] + Oxygen [peroxisome] + 5.60607 prot_A2A848 [cytoplasm] → Hydrogen Peroxide [peroxisome] + 2,4,7,10-Hexadecatetraenoyl Coenzyme A [peroxisome] | several | - | Acox1 | -
Fatty Acid Beta Oxidation (C16:4->C16:3), Peroxisomal | H+ [peroxisome] + 2,4,7,10-Hexadecatetraenoyl Coenzyme A [peroxisome] + NADPH [peroxisome] + 0.0956518 prot_A0A494B906 [cytoplasm] → 3,7,10-Hexadecatrienoyl Coenzyme A [peroxisome] + NADP+ [peroxisome] | several | - | Decr2 | -
Isomerization (C16:3), Peroxisomal | 3,7,10-Hexadecatrienoyl Coenzyme A [peroxisome] + 0.0164871 prot_Q9R0Z4 [cytoplasm] → 2,7,10-Hexadecatrienoyl Coenzyme A [peroxisome] | several | - | Ehhadh | -
Fatty Acid Beta Oxidation (C16:3->C14:2), Peroxisomal | 2,7,10-Hexadecatrienoyl Coenzyme A [peroxisome] + CoA [peroxisome] + H2O [peroxisome] + NAD+ [peroxisome] + 0.0245315 prot_P51660 [cytoplasm] + 0.0135787 prot_Q8VCH0 [cytoplasm] + 0.00989228 prot_Q9R0Z4 [cytoplasm] → Acetyl Coenzyme A [peroxisome] + H+ [peroxisome] + NADH [peroxisome] + 5,8-Tetradecadienoyl Coenzyme A [peroxisome] | several | - | Ehhadh and Hsd17b4 and Acaa1b | -
Fatty Acid Beta Oxidation (C14:2->C12:2), Peroxisomal | CoA [peroxisome] + H2O [peroxisome] + NAD+ [peroxisome] + Oxygen [peroxisome] + 0.0216145 prot_A2A848 [cytoplasm] + 0.0245315 prot_P51660 [cytoplasm] + 0.0135787 prot_Q8VCH0 [cytoplasm] + 0.00989228 prot_Q9R0Z4 [cytoplasm] + 5,8-Tetradecadienoyl Coenzyme A [peroxisome] → 3,6-Dodecadienoyl Coenzyme A [peroxisome] + Acetyl Coenzyme A [peroxisome] + Hydrogen Peroxide [peroxisome] + H+ [peroxisome] + NADH [peroxisome] | several | - | Acox1 and Ehhadh and Hsd17b4 and Acaa1b | -
Isomerization (C12:2), Peroxisomal | 3,6-Dodecadienoyl Coenzyme A [peroxisome] + 0.0164871 prot_Q9R0Z4 [cytoplasm] → 2,6-Dodecadienoyl Coenzyme A [peroxisome] | several | - | Ehhadh | -
Fatty Acid Beta Oxidation (C12:2->C10:1), Peroxisomal | 2,6-Dodecadienoyl Coenzyme A [peroxisome] + CoA [peroxisome] + H2O [peroxisome] + NAD+ [peroxisome] + 0.0245315 prot_P51660 [cytoplasm] + 0.0135787 prot_Q8VCH0 [cytoplasm] + 0.00989228 prot_Q9R0Z4 [cytoplasm] → Acetyl Coenzyme A [peroxisome] + 4-Decenoyl Coenzyme A [peroxisome] + H+ [peroxisome] + NADH [peroxisome] | several | - | Ehhadh and Hsd17b4 and Acaa1b | -
Isomerization (C12:2), Peroxisomal | 3,6-Dodecadienoyl Coenzyme A [peroxisome] + 0.0214918 prot_Q3TCD4 [cytoplasm] → 2,6-Dodecadienoyl Coenzyme A [peroxisome] | several | - | Eci2 | -
Isomerization (C16:3), Peroxisomal | 3,7,10-Hexadecatrienoyl Coenzyme A [peroxisome] + 0.0214918 prot_Q3TCD4 [cytoplasm] → 2,7,10-Hexadecatrienoyl Coenzyme A [peroxisome] | several | - | Eci2 | -
Isomerization (C18:4), Peroxisomal | 3,6,9,12-Octadecatetraenoyl Coenzyme A [peroxisome] + 0.0214918 prot_Q3TCD4 [cytoplasm] → 2,6,9,12-Octadecatetraenoyl Coenzyme A [peroxisome] | several | - | Eci2 | -
Isomerization (C22:5), Peroxisomal | 3,7,10,13,16-Docosapentenoyl Coenzyme A [peroxisome] + 0.0214918 prot_Q3TCD4 [cytoplasm] → 2,7,10,13,16-Docosapentenoyl Coenzyme A [peroxisome] | several | - | Eci2 | -
Beta oxidation of long chain fatty acid | CoA [peroxisome] + H2O [peroxisome] + NAD+ [peroxisome] + Oxygen [peroxisome] + 0.0216145 prot_A2A848 [cytoplasm] + 0.0245315 prot_P51660 [cytoplasm] + 0.0135787 prot_Q8VCH0 [cytoplasm] + Tetracosa-6,9,12,15,18-All-Cis-Pentaenoyl Coenzyme A [peroxisome] → Acetyl Coenzyme A [peroxisome] + (4Z,7Z,10Z,13Z,16Z)-Docosapentaenoyl Coenzyme A [peroxisome] + Hydrogen Peroxide [peroxisome] + H+ [peroxisome] + NADH [peroxisome] | several | - | Acox1 and Hsd17b4 and Acaa1b | -
Beta oxidation of long chain fatty acid | CoA [peroxisome] + H2O [peroxisome] + NAD+ [peroxisome] + Oxygen [peroxisome] + 0.0216145 prot_A2A848 [cytoplasm] + 0.0135787 prot_Q8VCH0 [cytoplasm] + 0.00989228 prot_Q9R0Z4 [cytoplasm] + Tetracosa-6,9,12,15,18-All-Cis-Pentaenoyl Coenzyme A [peroxisome] → Acetyl Coenzyme A [peroxisome] + (4Z,7Z,10Z,13Z,16Z)-Docosapentaenoyl Coenzyme A [peroxisome] + Hydrogen Peroxide [peroxisome] + H+ [peroxisome] + NADH [peroxisome] | several | - | Acaa1b and Acox1 and Ehhadh | -
Beta oxidation of long chain fatty acid | CoA [peroxisome] + H2O [peroxisome] + NAD+ [peroxisome] + Oxygen [peroxisome] + 0.0216145 prot_A2A848 [cytoplasm] + 0.0135787 prot_Q8VCH0 [cytoplasm] + 0.00989228 prot_Q9R0Z4 [cytoplasm] + Tetracosa-6,9,12,15,18-All-Cis-Pentaenoyl Coenzyme A [peroxisome] → Acetyl Coenzyme A [peroxisome] + (4Z,7Z,10Z,13Z,16Z)-Docosapentaenoyl Coenzyme A [peroxisome] + Hydrogen Peroxide [peroxisome] + H+ [peroxisome] + NADH [peroxisome] | several | - | Acox1 and Acaa1b and Ehhadh | -
Beta oxidation of long chain fatty acid | CoA [peroxisome] + H2O [peroxisome] + NAD+ [peroxisome] + Oxygen [peroxisome] + 0.0216145 prot_A2A848 [cytoplasm] + 0.0245315 prot_P51660 [cytoplasm] + 0.0135787 prot_Q8VCH0 [cytoplasm] + Tetracosa-6,9,12,15,18,21-All-Cis-Hexaenoyl Coenzyme A [peroxisome] → Acetyl Coenzyme A [peroxisome] + Cervonyl Coenzyme A [peroxisome] + Hydrogen Peroxide [peroxisome] + H+ [peroxisome] + NADH [peroxisome] | several | - | Hsd17b4 and Acaa1b and Acox1 | -
Beta oxidation of long chain fatty acid | Cervonyl Coenzyme A [peroxisome] + CoA [peroxisome] + H2O [peroxisome] + NAD+ [peroxisome] + 0.0216145 prot_A2A848 [cytoplasm] + 0.0245315 prot_P51660 [cytoplasm] + 0.0135787 prot_Q8VCH0 [cytoplasm] → Acetyl Coenzyme A [peroxisome] + H+ [peroxisome] + NADH [peroxisome] + Eicosa-5,8,11,14,17-All-Cis-Pentaenoyl Coenzyme A [peroxisome] | several | - | Hsd17b4 and Acaa1b and Acox1 | -
Beta oxidation of long chain fatty acid | Cervonyl Coenzyme A [peroxisome] + CoA [peroxisome] + H2O [peroxisome] + NAD+ [peroxisome] + 0.0216145 prot_A2A848 [cytoplasm] + 0.0245315 prot_P51660 [cytoplasm] + 0.0135787 prot_Q8VCH0 [cytoplasm] → Acetyl Coenzyme A [peroxisome] + H+ [peroxisome] + NADH [peroxisome] + Eicosa-5,8,11,14,17-All-Cis-Pentaenoyl Coenzyme A [peroxisome] | several | - | Acox1 and Hsd17b4 and Acaa1b | -
Beta oxidation of long chain fatty acid | Cervonyl Coenzyme A [peroxisome] + CoA [peroxisome] + H2O [peroxisome] + NAD+ [peroxisome] + 0.0216145 prot_A2A848 [cytoplasm] + 0.0135787 prot_Q8VCH0 [cytoplasm] + 0.00989228 prot_Q9R0Z4 [cytoplasm] → Acetyl Coenzyme A [peroxisome] + H+ [peroxisome] + NADH [peroxisome] + Eicosa-5,8,11,14,17-All-Cis-Pentaenoyl Coenzyme A [peroxisome] | several | - | Acaa1b and Acox1 and Ehhadh | -
Beta oxidation of long chain fatty acid | Cervonyl Coenzyme A [peroxisome] + CoA [peroxisome] + H2O [peroxisome] + NAD+ [peroxisome] + 0.0216145 prot_A2A848 [cytoplasm] + 0.0135787 prot_Q8VCH0 [cytoplasm] + 0.00989228 prot_Q9R0Z4 [cytoplasm] → Acetyl Coenzyme A [peroxisome] + H+ [peroxisome] + NADH [peroxisome] + Eicosa-5,8,11,14,17-All-Cis-Pentaenoyl Coenzyme A [peroxisome] | several | - | Acox1 and Acaa1b and Ehhadh | -
Beta oxidation of long chain fatty acid | CoA [peroxisome] + H2O [peroxisome] + NAD+ [peroxisome] + Oxygen [peroxisome] + 0.0216145 prot_A2A848 [cytoplasm] + 0.0245315 prot_P51660 [cytoplasm] + 0.0135787 prot_Q8VCH0 [cytoplasm] + Tetracosa-6,9,12,15,18,21-All-Cis-Hexaenoyl Coenzyme A [peroxisome] → Acetyl Coenzyme A [peroxisome] + Cervonyl Coenzyme A [peroxisome] + Hydrogen Peroxide [peroxisome] + H+ [peroxisome] + NADH [peroxisome] | several | - | Acox1 and Hsd17b4 and Acaa1b | -
Beta oxidation of long chain fatty acid | CoA [peroxisome] + H2O [peroxisome] + NAD+ [peroxisome] + Oxygen [peroxisome] + 0.0216145 prot_A2A848 [cytoplasm] + 0.0135787 prot_Q8VCH0 [cytoplasm] + 0.00989228 prot_Q9R0Z4 [cytoplasm] + Tetracosa-6,9,12,15,18,21-All-Cis-Hexaenoyl Coenzyme A [peroxisome] → Acetyl Coenzyme A [peroxisome] + Cervonyl Coenzyme A [peroxisome] + Hydrogen Peroxide [peroxisome] + H+ [peroxisome] + NADH [peroxisome] | several | - | Acaa1b and Acox1 and Ehhadh | -
Beta oxidation of long chain fatty acid | CoA [peroxisome] + H2O [peroxisome] + NAD+ [peroxisome] + Oxygen [peroxisome] + 0.0216145 prot_A2A848 [cytoplasm] + 0.0135787 prot_Q8VCH0 [cytoplasm] + 0.00989228 prot_Q9R0Z4 [cytoplasm] + Tetracosa-6,9,12,15,18,21-All-Cis-Hexaenoyl Coenzyme A [peroxisome] → Acetyl Coenzyme A [peroxisome] + Cervonyl Coenzyme A [peroxisome] + Hydrogen Peroxide [peroxisome] + H+ [peroxisome] + NADH [peroxisome] | several | - | Acox1 and Acaa1b and Ehhadh | -
Beta Oxidation of Long Chain Fatty Acid | CoA [peroxisome] + H2O [peroxisome] + Hexacosanoyl Coenzyme A [peroxisome] + NAD+ [peroxisome] + Oxygen [peroxisome] + 0.0216145 prot_A2A848 [cytoplasm] + 0.0245315 prot_P51660 [cytoplasm] + 0.0135787 prot_Q8VCH0 [cytoplasm] → Acetyl Coenzyme A [peroxisome] + Hydrogen Peroxide [peroxisome] + H+ [peroxisome] + NADH [peroxisome] + Tetracosanoyl Coenzyme A [peroxisome] | several | - | Hsd17b4 and Acaa1b and Acox1 | -
Beta Oxidation of Long Chain Fatty Acid | 2 CoA [peroxisome] + 2 H2O [peroxisome] + 2 NAD+ [peroxisome] + 2 Oxygen [peroxisome] + 0.0216145 prot_A2A848 [cytoplasm] + 0.0245315 prot_P51660 [cytoplasm] + 0.0135787 prot_Q8VCH0 [cytoplasm] + Tetracosanoyl Coenzyme A [peroxisome] → 2 Acetyl Coenzyme A [peroxisome] + Arachidoyl Coenzyme A [peroxisome] + 2 Hydrogen Peroxide [peroxisome] + 2 H+ [peroxisome] + 2 NADH [peroxisome] | several | - | Acox1 and Hsd17b4 and Acaa1b | -
Beta oxidation of long chain fatty acid | Arachidoyl Coenzyme A [peroxisome] + CoA [peroxisome] + H2O [peroxisome] + NAD+ [peroxisome] + Oxygen [peroxisome] + 0.0216145 prot_A2A848 [cytoplasm] + 0.0245315 prot_P51660 [cytoplasm] + 0.0135787 prot_Q8VCH0 [cytoplasm] → Acetyl Coenzyme A [peroxisome] + Hydrogen Peroxide [peroxisome] + H+ [peroxisome] + NADH [peroxisome] + Stearoyl Coenzyme A (N-C18:0 Coenzyme A) [peroxisome] | several | - | Hsd17b4 and Acaa1b and Acox1 | -
Acyl CoA oxidase  octadecanoyl CoA   peroxisomal | Oxygen [peroxisome] + 1.31516 prot_A0A0J9YVH1 [cytoplasm] + Stearoyl Coenzyme A (N-C18:0 Coenzyme A) [peroxisome] → Hydrogen Peroxide [peroxisome] + (2E)-Octadecenoyl Coenzyme A [peroxisome] | several | - | Acox3 | -
Enoyl Coenzyme A Hydratase | H2O [peroxisome] + (2E)-Octadecenoyl Coenzyme A [peroxisome] + 0.962794 prot_Q9R0Z4 [cytoplasm] → 3-Hydroxyoctadecanoyl Coenzyme A [peroxisome] | several | - | Ehhadh | -
3-Hydroxyacyl Coenzyme A Dehydrogenase | 3-Hydroxyoctadecanoyl Coenzyme A [peroxisome] + NAD+ [peroxisome] + 0.12848 prot_Q9R0Z4 [cytoplasm] → 3-Oxooctadecanoyl Coenzyme A [peroxisome] + H+ [peroxisome] + NADH [peroxisome] | several | - | Ehhadh | -
Acetyl CoA acyltransferase  hexadecanoyl CoA   peroxisomal | 3-Oxooctadecanoyl Coenzyme A [peroxisome] + CoA [peroxisome] + 0.0135787 prot_Q8VCH0 [cytoplasm] → Acetyl Coenzyme A [peroxisome] + Palmitoyl Coenzyme A (N-C16:0 Coenzyme A) [peroxisome] | several | - | Acaa1b | -

Subsystem: Fatty acid oxidation